Model Exported from COBRA Toolbox (emilpaulitz/PCM): Pyrimidine metabolism
Organism: an organism or community that the file does not name
31 reactions and 9 genes.

- NADP+ + 5,6-Dihydrouracil <-> NADPH + H+, proton + Uracil in the chloroplast. 5,6-Dihydrouracil:NADP+ oxidoreductase (EC 1.3.1.2), encoded by At3g17810.
- Adenosine 5-triphosphate + H+, proton + dTDP <-> Adenosine 5-diphosphate + dTTP in the chloroplast. ATP:dTDP phosphotransferase (EC 2.7.4.6), encoded by At4g11010 or At4g23900 or At5g63310.
- Adenosine 5-triphosphate + Uridine 5-phosphate <-> Adenosine 5-diphosphate + Uridine diphosphate in the chloroplast. ATP:UMP phosphotransferase (EC 2.7.4.14, 2.7.4.22), encoded by At3g18680.
- Adenosine 5-triphosphate + H+, proton + dCDP <-> Adenosine 5-diphosphate + dCTP in the chloroplast. ATP:dCDP phosphotransferase (EC 2.7.4.6), encoded by At4g11010 or At4g23900 or At5g63310.
- Adenosine 5-triphosphate + dUDP <-> Adenosine 5-diphosphate + dUTP in the chloroplast. ATP:dUDP phosphotransferase (EC 2.7.4.6), encoded by At4g11010 or At4g23900 or At5g63310.
- Adenosine 5-triphosphate + Cytidine 5-monophosphate <-> Adenosine 5-diphosphate + CDP in the chloroplast. ATP:CMP phosphotransferase (EC 2.7.4.14, 2.7.4.25), no gene assigned. Imported from aragem model, gpr from Uniprot
- Adenosine 5-triphosphate + CDP -> Adenosine 5-diphosphate + Cytidine triphosphate in the chloroplast. ATP:CDP phosphotransferase (EC 2.7.4.6), encoded by ATAre_1_5G61000.
- 3 H+, proton + CDP + Thioredoxin -> H2O, water + dCDP + Thioredoxin disulfide in the chloroplast. 2'-deoxycytidine diphosphate:oxidized-thioredoxin 2'-oxidoreductase (EC 1.17.4.1), no gene assigned. Evidence and GPR from Uniprot or BRENDA
- H2O, water + Cytidine 5-monophosphate -> Orthophosphate + Cytidine in the chloroplast. cytidine-5'-monophosphate phosphohydrolase (EC 3.1.3.5, 3.1.3.91), no gene assigned. Evidence and GPR from Uniprot or BRENDA
- Adenosine 5-triphosphate + Cytidine -> Adenosine 5-diphosphate + Cytidine 5-monophosphate + H+, proton in the chloroplast. ATP:cytidine 5'-phosphotransferase (EC 2.7.1.213, 2.7.1.48), encoded by At3g27190 or At5g40870. Imported from aragem model, gpr from Uniprot
- Adenosine 5-triphosphate + H+, proton + dTMP -> Adenosine 5-diphosphate + dTDP in the chloroplast. ATP:dTMP phosphotransferase (EC 2.7.4.12, 2.7.4.9), no gene assigned. Imported from aragem model, gpr from Uniprot
- Adenosine 5-triphosphate + H+, proton + Deoxyuridine -> Adenosine 5-diphosphate + dUMP in the chloroplast. ATP:deoxyuridine 5'-phosphotransferase (EC 2.7.1.145, 2.7.1.21), no gene assigned. Imported from aragem model, gpr from Uniprot
- NADPH + H+, proton + 5,10-Methylenetetrahydrofolate + dUMP -> NADP+ + 5,6,7,8-Tetrahydrofolate + dTMP in the chloroplast. 5,10-methylenetetrahydrofolate,NADPH:dUMP C-methyltransferase (EC 2.1.1.148), no gene assigned. Evidence and GPR from Uniprot or BRENDA
- H2O, water + H+, proton + dUTP -> Diphosphate, Pyrophosphate + dUMP in the chloroplast. dUTP nucleotidohydrolase (EC 3.6.1.23), no gene assigned. Evidence and GPR from Uniprot or BRENDA
- Diphosphate, Pyrophosphate + Uridine 5-phosphate <-> Uracil + 5-Phosphoribosyl 1-pyrophosphate in the chloroplast. UMP:diphosphate phospho-alpha-D-ribosyltransferase (EC 2.4.2.9), encoded by At3g53900.
- 2 H+, proton + Uracil + D-Ribose 5-phosphate <-> H2O, water + Pseudouridine 5'-phosphate in the chloroplast. uracil hydro-lyase (adding D-ribose 5-phosphate;pseudouridine-5'-phosphate-forming) (EC 4.2.1.70), no gene assigned. Evidence and GPR from Uniprot or BRENDA
- H2O, water + Uridine 5-phosphate -> Orthophosphate + Uridine in the chloroplast. uridine 5'-monophosphate phosphohydrolase (EC 3.1.3.5), no gene assigned. Evidence and GPR from Uniprot or BRENDA
- Adenosine 5-triphosphate + Uridine -> Adenosine 5-diphosphate + H+, proton + Uridine 5-phosphate in the chloroplast. ATP:uridine 5'-phosphotransferase (EC 2.7.1.213, 2.7.1.48), encoded by At3g27190 or At5g40870. Imported from aragem model, gpr from Uniprot
- H2O, water + H+, proton + 3-Ureidopropionate -> CO2, carbon dioxide + Ammonia + beta-Alanine in the chloroplast. 3-ureidopropanoate amidohydrolase (EC 3.5.1.6), no gene assigned. Evidence and GPR from Uniprot or BRENDA
- H2O, water + H+, proton + Cytidine -> Ammonia + Uridine in the chloroplast. cytidine aminohydrolase (EC 3.5.4.5), no gene assigned. Evidence and GPR from Uniprot or BRENDA
- Guanosine triphosphate + Uridine -> Guanosine diphosphate + H+, proton + Uridine 5-phosphate in the chloroplast. GTP:uridine 5'-phosphotransferase (EC 2.7.1.48), encoded by At3g27190 or At5g40870. Imported from aragem model, gpr from Uniprot
- Formate + Uridine triphosphate + H+, proton -> H2O, water + CO2, carbon dioxide + dUTP in the chloroplast. UTP:formate 2'-oxidoreductase (EC 1.1.98.6), no gene assigned. Evidence and GPR from Uniprot or BRENDA
- H2O, water + dUTP -> Orthophosphate + H+, proton + dUDP in the chloroplast. dUTP nucleotidohydrolase (EC 3.6.1.39), no gene assigned. Evidence and GPR from Uniprot or BRENDA
- Adenosine 5-triphosphate + H+, proton + Pseudouridine -> Adenosine 5-diphosphate + Pseudouridine 5'-phosphate in the chloroplast. ATP:pseudouridine 5'-phosphotransferase (EC 2.7.1.83), no gene assigned. Evidence and GPR from Uniprot or BRENDA
- H2O, water + H+, proton + Deoxycytidine -> Ammonia + Deoxyuridine in the chloroplast. deoxycytidine aminohydrolase (EC 3.5.4.5), no gene assigned. Evidence and GPR from Uniprot or BRENDA
- H2O, water + H+, proton + dCMP -> Ammonia + dUMP in the chloroplast. dCMP aminohydrolase (EC 3.5.4.12), no gene assigned. Evidence and GPR from Uniprot or BRENDA
- H2O, water + 5,6-Dihydrouracil <-> 3-Ureidopropionate in the chloroplast. 5,6-dihydrouracil amidohydrolase (EC 3.5.2.2), no gene assigned. Evidence and GPR from Uniprot or BRENDA
- H2O, water + dCTP -> Ammonia + 3 H+, proton + dUTP in the chloroplast. dCTP aminohydrolase (EC 3.5.4.13), no gene assigned. Evidence and GPR from Uniprot or BRENDA
- Guanosine triphosphate + Cytidine -> Guanosine diphosphate + Cytidine 5-monophosphate + H+, proton in the chloroplast. GTP:cytidine 5'-phosphotransferase (EC 2.7.1.48), encoded by At3g27190 or At5g40870. Imported from aragem model, gpr from Uniprot
- Adenosine 5-triphosphate + Uridine diphosphate -> Adenosine 5-diphosphate + Uridine triphosphate in the chloroplast. ATP:UDP phosphotransferase (EC 2.7.4.6), encoded by ATAre_1_5G61000.
- Uridine diphosphate + Thioredoxin -> H2O, water + dUDP + Thioredoxin disulfide in the chloroplast. 2'-deoxyuridine 5'-diphosphate:oxidized-thioredoxin 2'-oxidoreductase (EC 1.17.4.1), no gene assigned. Evidence and GPR from Uniprot or BRENDA

Genes: ATAre_1_5G61000, At3g18680, At3g27190, At5g40870, At4g11010, At4g23900, At5g63310, At3g53900, At3g17810